# Carbon fixation pathways in prokaryotes - Streptomyces sp. PBH53
KEGG pathway stpb00720
Organism: Streptomyces sp. PBH53 (Prokaryotes > Bacteria > Actinomycetota > Streptomyces)
Genes are placed on KEGG's reference pathway by orthology. The organism may not use every step.
Class: Metabolism > Energy metabolism

Carbon fixation is an important pathway for autotrophs living in various environments. Plants and cyanobacteria fix CO2 as organic compounds using solar energy mainly by the reductive pentose phosphate cycle (also called Calvin cycle, Calvin-Benson cycle, or Calvin-Benson-Bassham cycle). There are, at least, five additional carbon fixation pathways known to exist in autotrophic bacteria and archaea, which differ in reducing compounds, energy source, and oxygen sensitivity of enzymes. (i) The reductive citric acid cycle (Arnon-Buchanan cycle) is found in microaerophiles and anaerobes, such as green sulfur bacteria. In one complete turn of this cycle, four molecules of CO2 are fixed by the enzymes that are sensitive to oxygen, resulting in the production of one molecule of oxaloacetate, which is itself an intermediate of the cycle. (ii) The reductive acetyl-CoA pathway (Wood-Ljungdahl pathway) is found in strictly anaerobic bacteria and archaea (Proteobacteria, Planctomycetes, Spirochaetes, and Euryarchaeota), some of which are methane-forming. A bifunctional enzyme, carbon monoxide dehydrogenase/acetyl-CoA synthase, catalyzes the reactions from CO2 to CO and from CO2 to a methyl group, and then to generate acetyl-CoA. (iii) The 3-hydroxypropionate bicycle is found in some green non-sulphur bacteria of the family Chloroflexaceae. In one complete turn of this bicycle, three molecules of bicarbonate are converted into one molecule of pyruvate. In addition, this bicycle provides the secondary benefit of useful intermediates for biosynthesis: acetyl-CoA, glyoxylate, and succinyl-CoA. (iv) The hydroxypropionate-hydroxybutyrate cycle is found in aerobic Crenarchaeota, Acidianus, Metallosphaera, and Sulfolobales. Some of the intermediates and the carboxylation reactions are the same as in the 3-hydroxypropionate bicycle. One complete turn of this cycle generates two molecules of acetyl-CoA, one of which is reutilized in the the cycle and the other is removed for cell material biosynthesis. (v) The dicarboxylate-hydroxybutyrate cycle was named after its intermediates: succinate (a kind of dicarboxylate) and hydroxybutyrate. This cycle has been found only in Ignicoccus hospitals, a strictly anaerobic hyperthermophilic archaea. Recent genome study suggests that this cycle may exist in Desulfurococcales (to which Ignicoccus belongs) and Thermoproteales (a taxon close to the origin of archaea). The first half of the cycle, from acetyl-CoA to succinate-CoA, corresponds to the reductive citric acid cycle and the latter half of the cycle, from succinate-CoA to two molecules of acetyl-CoA, corresponds to the hydroxypropionate-hydroxybutyrate cycle.

Phosphate acetyltransferase-acetate kinase pathway, acetyl-CoA => acetate (module M00579, complete in this genome):
(1) Acetyl-CoA <=> Acetyl phosphate. Acetyl-CoA + Orthophosphate <=> CoA + Acetyl phosphate (R00230, EC 2.3.1.8). Catalysed by phosphate acetyltransferase: QR97_08550.
(2) Acetyl phosphate <=> Acetate. ATP + Acetate <=> ADP + Acetyl phosphate (R00315, EC 2.7.2.1). Catalysed by acetate kinase: QR97_08545.

Reductive citrate cycle (Arnon-Buchanan cycle) (module M00173, partly present):
(1) Acetyl-CoA => Pyruvate. 2 Reduced ferredoxin + Acetyl-CoA + CO2 + 2 H+ <=> 2 Oxidized ferredoxin + Pyruvate + CoA (R01196, EC 1.2.7.11). Catalysed by 2-oxoglutarate/2-oxoacid ferredoxin oxidoreductase subunit alpha: QR97_06305; 2-oxoglutarate/2-oxoacid ferredoxin oxidoreductase subunit beta: QR97_06310.
(2) Pyruvate => Phosphoenolpyruvate. ATP + Pyruvate + Orthophosphate <=> AMP + Phosphoenolpyruvate + Diphosphate (R00206, EC 2.7.9.1). Catalysed by pyruvate, orthophosphate dikinase: QR97_07780.
(3) Phosphoenolpyruvate => Oxaloacetate. Orthophosphate + Oxaloacetate <=> H2O + Phosphoenolpyruvate + CO2 (R00345, EC 4.1.1.31). Catalysed by phosphoenolpyruvate carboxylase: QR97_24095.
- Alternative to steps 2-3: Pyruvate => Oxaloacetate. ATP + Pyruvate + HCO3- <=> ADP + Orthophosphate + Oxaloacetate (R00344, EC 6.4.1.1). Catalysed by pyruvate carboxylase: QR97_38085.
(4) Oxaloacetate => (S)-Malate. (S)-Malate + NAD+ <=> Oxaloacetate + NADH + H+ (R00342, EC 1.1.1.37). Catalysed by malate dehydrogenase: QR97_24825.
(5) (S)-Malate <=> Fumarate. (S)-Malate <=> Fumarate + H2O (R01082, EC 4.2.1.2). Catalysed by fumarate hydratase, class I: QR97_04870; fumarate hydratase, class II: aspA (QR97_04880).
(6) Fumarate <=> Succinate. Quinone + Succinate <=> Hydroquinone + Fumarate (R02164, EC 1.3.5.1). Catalysed by succinate dehydrogenase flavoprotein subunit: sdhA (QR97_04675), QR97_14330, sdhA (QR97_34320); succinate dehydrogenase iron-sulfur subunit: QR97_04680, QR97_14325, QR97_34315; succinate dehydrogenase cytochrome b subunit: QR97_14340, QR97_34325; succinate dehydrogenase membrane anchor subunit: QR97_14335.
(7) Succinate => Succinyl-CoA. ATP + Succinate + CoA <=> ADP + Orthophosphate + Succinyl-CoA (R00405, EC 6.2.1.5). Catalysed by succinyl-CoA synthetase alpha subunit: QR97_24895; succinyl-CoA synthetase beta subunit: QR97_24900.
(8) Succinyl-CoA => 2-Oxoglutarate. 2 Reduced ferredoxin + Succinyl-CoA + CO2 + 2 H+ <=> 2 Oxidized ferredoxin + 2-Oxoglutarate + CoA (R01197, EC 1.2.7.11, 1.2.7.3). Catalysed by 2-oxoglutarate/2-oxoacid ferredoxin oxidoreductase subunit alpha: QR97_06305; 2-oxoglutarate/2-oxoacid ferredoxin oxidoreductase subunit beta: QR97_06310.
(9) 2-Oxoglutarate => Isocitrate. Isocitrate + NADP+ <=> 2-Oxoglutarate + CO2 + NADPH + H+ (R00267, EC 1.1.1.42). Catalysed by isocitrate dehydrogenase: QR97_34525.
(10) Isocitrate => cis-Aconitate. Isocitrate <=> cis-Aconitate + H2O (R01900, EC 4.2.1.3). Catalysed by aconitate hydratase A / 2-methylisocitrate dehydratase: acnA (QR97_22315).
(11) cis-Aconitate => Citrate. Citrate <=> cis-Aconitate + H2O (R01325, EC 4.2.1.3). Catalysed by aconitate hydratase A / 2-methylisocitrate dehydratase: acnA.
(12) Citrate => (3S)-Citryl-CoA. Reaction R01322. No gene is listed for this step.
(13) (3S)-Citryl-CoA => Oxaloacetate + Acetyl-CoA. Reaction R00354. No gene is listed for this step.

Further reactions:
- (S)-Methylmalonyl-CoA => (R)-Methylmalonyl-CoA. (R)-Methylmalonyl-CoA <=> (S)-Methylmalonyl-CoA (R02765, EC 5.1.99.1). Catalysed by methylmalonyl-CoA/ethylmalonyl-CoA epimerase: QR97_08435.
- (R)-Methylmalonyl-CoA <=> Succinyl-CoA (R00833, EC 5.4.99.2). Catalysed by methylmalonyl-CoA mutase: QR97_21170, QR97_21175; methylmalonyl-CoA mutase, N-terminal domain: QR97_14395.
- Acetoacetyl-CoA => Acetyl-CoA. 2 Acetyl-CoA <=> CoA + Acetoacetyl-CoA (R00238, EC 2.3.1.9). Catalysed by acetyl-CoA C-acetyltransferase: QR97_06590, QR97_08440, QR97_18070, QR97_19100, QR97_28385.
- 10-Formyltetrahydrofolate => 5,10-Methenyltetrahydrofolate. 5,10-Methenyltetrahydrofolate + H2O <=> 10-Formyltetrahydrofolate + H+ (R01655, EC 3.5.4.9). Catalysed by methylenetetrahydrofolate dehydrogenase (NADP+) / methenyltetrahydrofolate cyclohydrolase: QR97_24850, QR97_33420.
- 5,10-Methenyltetrahydrofolate => 5,10-Methylenetetrahydrofolate. 5,10-Methylenetetrahydrofolate + NADP+ <=> 5,10-Methenyltetrahydrofolate + NADPH (R01220, EC 1.5.1.5). Catalysed by methylenetetrahydrofolate dehydrogenase (NADP+) / methenyltetrahydrofolate cyclohydrolase: QR97_24850, QR97_33420.
- 5,10-Methylenetetrahydrofolate => 5-Methyltetrahydrofolate. 5-Methyltetrahydrofolate + NAD+ <=> 5,10-Methylenetetrahydrofolate + NADH + H+ (R07168, EC 1.5.1.54). Catalysed by methylenetetrahydrofolate reductase (NADH): QR97_27845, QR97_30580.
- Acetate => Acetyl-CoA. ATP + Acetate + CoA <=> AMP + Diphosphate + Acetyl-CoA (R00235, EC 6.2.1.1). Catalysed by acetyl-CoA synthetase: QR97_16600, QR97_27510.

Compounds on the reference map, across all species:
CO2; Pyruvate; Acetyl-CoA; 2-Oxoglutarate; Acetate; Oxaloacetate; Succinate; Glyoxylate; Formate; Phosphoenolpyruvate; Malonyl-CoA; Succinyl-CoA; Propanoyl-CoA; Tetrahydrofolate; Fumarate; 5,10-Methylenetetrahydrofolate; (S)-Malate; Citrate; 3-Oxopropanoate; Acetyl phosphate; Succinate semialdehyde; 10-Formyltetrahydrofolate; CO; HCO3-; Isocitrate; Acetoacetyl-CoA; cis-Aconitate; 5-Methyltetrahydrofolate; 5,10-Methenyltetrahydrofolate; (3S)-Citryl-CoA; (S)-Methylmalonyl-CoA; Crotonoyl-CoA; Propenoyl-CoA; 4-Hydroxybutanoic acid; (3S)-Citramalyl-CoA; 3-Hydroxypropanoate; (S)-3-Hydroxybutanoyl-CoA; (R)-Methylmalonyl-CoA; L-Malyl-CoA; 3-Hydroxypropionyl-CoA; L-erythro-3-Methylmalyl-CoA; 2-Methylfumaryl-CoA; 4-Hydroxybutyryl-CoA; 3-Methylfumaryl-CoA

Modules complete in this genome:
- Phosphate acetyltransferase-acetate kinase pathway, acetyl-CoA => acetate (M00579)

Related pathways:
- Carbon fixation by Calvin cycle
